# Cardiolipin Biosynthesis CL(i-13:0/20:0/a-21:0/24:0) (SMP0246219, PW247979)

Organism: Homo sapiens
Category: Metabolite Pathway / Metabolic

## Description
Cardiolipin (CL) is an important component of the inner mitochondrial membrane where it constitutes about 20% of the total lipid composition. It is essential for the optimal function of numerous enzymes that are involved in mitochondrial energy metabolism (Wikipedia). Cardiolipin biosynthesis occurs mainly in the mitochondria, but there also exists an alternative synthesis route for CDP-diacylglycerol that takes place in the endoplasmic reticulum. This second route may supplement this pathway. All membrane-localized enzymes are coloured dark green in the image. First, dihydroxyacetone phosphate (or glycerone phosphate) from glycolysis is used by the cytosolic enzyme glycerol-3-phosphate dehydrogenase [NAD(+)] to synthesize sn-glycerol 3-phosphate. Second, the mitochondrial outer membrane enzyme glycerol-3-phosphate acyltransferase esterifies an acyl-group to the sn-1 position of sn-glycerol 3-phosphate to form 1-acyl-sn-glycerol 3-phosphate (lysophosphatidic acid or LPA). Third, the enzyme 1-acyl-sn-glycerol-3-phosphate acyltransferase converts LPA into phosphatidic acid (PA or 1,2-diacyl-sn-glycerol 3-phosphate) by esterifying an acyl-group to the sn-2 position of the glycerol backbone. PA is then transferred to the inner mitochondrial membrane to continue cardiolipin synthesis. Fourth, magnesium-dependent phosphatidate cytidylyltransferase catalyzes the conversion of PA into CDP-diacylglycerol. Fifth, CDP-diacylglycerol--glycerol-3-phosphate 3-phosphatidyltransferase synthesizes phosphatidylglycerophosphate (PGP). Sixth, phosphatidylglycerophosphatase and protein-tyrosine phosphatase dephosphorylates PGP to form phosphatidylglycerol (PG). Last, cardiolipin synthase catalyzes the synthesis of cardiolipin by transferring a phosphatidyl group from a second CDP-diacylglycerol to PG. It requires a divalent metal cation cofactor.

## Reactions among these elements
1. Dihydroxyacetone phosphate + NADH => Glycerol 3-phosphate + NAD; enzyme: Glycerol-3-phosphate dehydrogenase [NAD(+)], cytoplasmic (GPD1)
2. Isotridecanoyl-CoA + Glycerol 3-phosphate => Coenzyme A + LysoPA(i-13:0/0:0); enzyme: Glycerol-3-phosphate acyltransferase (GPAM)

## Proteins
Glycerol-3-phosphate dehydrogenase [NAD(+)], cytoplasmic (GPD1, P21695); 1-Acyl-sn-glycerol-3-phosphate acyltransferase epsilon (AGPAT5, Q9NUQ2); Phosphatidate cytidylyltransferase 2 (CDS2, O95674); CDP-diacylglycerol--glycerol-3-phosphate 3-phosphatidyltransferase, mitochondrial (PGS1, Q32NB8); Phosphatidylglycerophosphatase and protein-tyrosine phosphatase 1 (PTPMT1, Q8WUK0); Cardiolipin synthase (CRLS1, Q9UJA2); Glycerol-3-phosphate acyltransferase

## Genes in the diagram
GPAM

## Metabolites
Coenzyme A; Cytidine monophosphate; Cytidine triphosphate; Dihydroxyacetone phosphate; Eicosanoyl-CoA; Glycerol 3-phosphate; Hydrogen Ion; Isotridecanoyl-CoA; LysoPA(i-13:0/0:0); NAD; NADH; PG(16:0/16:0); Phosphate; Pyrophosphate; Water

## References
PMID 16678169, PMID 21173190, PMID 22409430, PMID 18238778, PMID 24549054, PMID 7772607, PMID 14702039, PMID 17974005